Valine, leucine and isoleucine biosynthesis in Gardnerella vaginalis
Subsystem of 2702.333 (emmamglass/bacterialvaginosis_interactions), a genome-scale metabolic model of Gardnerella vaginalis. It holds 3 reactions and 3 genes.
The model file names no subsystems; reactions are grouped by the subsystem or pathway that their identifiers have in BiGG, VMH, KEGG or MetaCyc, so a group may be only a fragment of its pathway.
Identifiers like gva:HMPREF0424_0819 are KEGG genes, often of other species, which seem to stand in for this genome's matching genes.

reaction | equation | compartment | EC | gene rule | PMID
Valine--Pyruvate Aminotransferase | L-Valine + Pyruvate ⇌ 3-Methyl-2-oxobutanoate + L-Alanine | cytosol | 2.6.1.66 | gva:HMPREF0424_0819 or gva:HMPREF0424_1311 | -
Acetolactate Synthase | Pyruvate + H+ + 2-Oxobutyrate ⇌ CO2 + 2-Aceto-2-hydroxybutanoate | cytosol | 2.2.1.6 | gva:HMPREF0424_1043 | -
(S)-2-acetolactate pyruvate-lyase (carboxylating) | 2 Pyruvate + H+ → CO2 + (2S)-2-hydroxy-2-methyl-3-oxobutanoate | cytosol | 2.2.1.6, 4.1.3.18 | gva:HMPREF0424_1043 | -